Geobacillus thermoglucosidasius genome-scale model (biosustain/p-thermo): Metabolic pathways (part 1 of 3)
Organism: an organism or community that the file does not name
613 reactions and 561 genes.

reaction | equation | compartment | EC | gene rule | PMID
R01253 | 2-Pyrrolidinecarboxylic acid + quinone <=> (S)-1-Pyrroline-5-carboxylate + 2 hydroquinone | cytosol | 1.5.5.2 | Gthg00000 | -
R02164 | quinone + Butanedionic acid <=> Fumarate + hydroquinone | cytosol | 1.3.5.1, 1.3.5.4 | Gthg02918 or Gthg02917 or Gthg02916 | -
R01082 | Fumarate + H2O <=> Malic acid | cytosol | 4.2.1.2 | Gthg04583 | -
R00214 | CO2 + Reduced nicotinamide adenine dinucleotide + Pyruvic acid + H+ <=> Malic acid + Nadide | cytosol | 1.1.1.38, 1.1.1.39 | Gthg02050 or Gthg01095 | -
R00342 | Malic acid + Nadide <=> Reduced nicotinamide adenine dinucleotide + keto-Oxaloacetate + H+ | cytosol | 1.1.1.37, 1.1.1.299 | Gthg02992 | -
R00217 | keto-Oxaloacetate <=> CO2 + Pyruvic acid | cytosol | 1.1.1.38, 1.1.1.40, 4.1.1.3 | Gthg02050 or Gthg01095 | -
R00209 | CoA-SH + Nadide + Pyruvic acid <=> CO2 + Reduced nicotinamide adenine dinucleotide + Acetyl-CoA + H+ | cytosol | 1.2.4.1, 1.8.1.4, 2.3.1.12 | Gthg00564 or Gthg02224 or Gthg00563 or Gthg03664 or Gthg03665 or Gthg01226 or Gthg03663 or Gthg00561 or Gthg02579 or Gthg00562 or Gthg02226 or Gthg02223 or Gthg02225 | -
R00212 | Formic acid + Acetyl-CoA <=> CoA-SH + Pyruvic acid | cytosol | 2.3.1.54 | Gthg04020 or Gthg04019 | -
R00130 | 3’-Dephospho-CoA + tRNA(Glu) <=> CoA-SH + ADP | cytosol | 2.7.1.24 | Gthg02986 | -
R05145 | CoA-SH + Biotinyl-5’-AMP <=> Adenosine 5’-monophosphate + [Acyl-carrier protein] | cytosol | 6.3.4.9, 6.3.4.10, 6.3.4.11, 6.3.4.15 | Gthg00000 | -
R01624 | Acetyl-CoA + [Acyl-carrier protein] <=> CoA-SH + Acetyl-[acyl-carrier protein] | cytosol | 2.3.1.38, 2.3.1.85, 2.3.1.86, 2.3.1.- | Gthg00270 or Gthg00269 | -
R00228 | Acetaldehyde + CoA-SH + Nadide <=> Reduced nicotinamide adenine dinucleotide + Acetyl-CoA + H+ | cytosol | 1.2.1.10 | Gthg04765 or Gthg04017 or Gthg01719 or Gthg00116 or Gthg02110 | -
R00230 | Acetyl-CoA + Orthophosphoric acid <=> Acetyl phosphate + CoA-SH | cytosol | 2.3.1.8 | Gthg04063 | -
R00235 | Ethanoic acid + CoA-SH + tRNA(Glu) => Diphosphoric acid + Adenosine 5’-monophosphate + Acetyl-CoA | cytosol | 6.2.1.1 | Gthg03018 or Gthg01248 or Gthg03045 or Gthg03034 | -
R07459 | 2 C15810 + 2 tRNA(Glu) <=> Diphosphoric acid + C15813 | cytosol | 2.7.7.73 | Gthg00000 | -
R07461 | C15813 + [Enzyme]-S-sulfanylcysteine <=> C15814 | cytosol | - | Gthg03036 | -
R10247 | 1-Deoxy-D-xylulose 5-phosphate + Iminoglycine + C15814 <=> 2-[(2R,5Z)-2-Carboxy-4-methylthiazol-5(2H)-ylidene]ethyl phosphate + C15810 + 2 H2O | cytosol | 2.8.1.10 | Gthg00149 | -
R09977 | 2-[(2R,5Z)-2-Carboxy-4-methylthiazol-5(2H)-ylidene]ethyl phosphate <=> cThz-P | cytosol | 5.3.99.10 | Gthg00146 | -
R10712 | 4-Amino-2-methyl-5-diphosphomethylpyrimidine + cThz-P <=> Thiamin monophosphate + Diphosphoric acid + CO2 | cytosol | 2.5.1.3 | Gthg02096 | -
R00137 | tRNA(Glu) + Nicotinamide D-ribonucleotide <=> Diphosphoric acid + Nadide | cytosol | 2.7.7.1, 2.7.7.18 | Gthg02754 | -
R01074 | tRNA(Glu) + Biotin <=> Diphosphoric acid + Biotinyl-5’-AMP | cytosol | 6.3.4.15, 6.2.1.11, 6.3.4.9, 6.3.4.10, 6.3.4.11 | Gthg00000 | -
R00161 | tRNA(Glu) + FMN <=> Diphosphoric acid + FAD | cytosol | 2.7.7.2 | Gthg00792 or Gthg02118 | -
R00177 | tRNA(Glu) + Methionine + H2O <=> S-Adenosylmethionine + Diphosphoric acid + Orthophosphoric acid | cytosol | 2.5.1.6 | Gthg03097 | -
R00189 | tRNA(Glu) + Deamido-NAD + Ammonia <=> Diphosphoric acid + Nadide + Adenosine 5’-monophosphate | cytosol | 6.3.1.5, 6.3.5.1 | Gthg02830 | -
R00190 | Diphosphoric acid + Adenosine 5’-monophosphate <=> 5-Phosphoribosyl 1-pyrophosphate + 6-Aminopurine | cytosol | 2.4.2.7, 2.4.2.8 | Gthg03880 or Gthg02814 | -
R00966 | Diphosphoric acid + UMP <=> 5-Phosphoribosyl 1-pyrophosphate + Uracil | cytosol | 2.4.2.9 | Gthg04121 or Gthg00663 | -
R01049 | D-Ribose 5-phosphate + tRNA(Glu) <=> 5-Phosphoribosyl 1-pyrophosphate + Adenosine 5’-monophosphate | cytosol | 2.7.6.1 | Gthg03900 | -
R01071 | 5-Phosphoribosyl 1-pyrophosphate + tRNA(Glu) <=> Diphosphoric acid + N1-(5-Phospho-D-ribosyl)-ATP | cytosol | 2.4.2.17 | Gthg03430 | -
R00257 | tRNA(Glu) + L-Glutamine + Deamido-NAD + H2O <=> Diphosphoric acid + Nadide + Glutamate + Adenosine 5’-monophosphate | cytosol | 6.3.5.1 | Gthg02830 | -
R00289 | Uridine triphosphate + alpha-D-Glucose 1-phosphate <=> Diphosphoric acid + UDP-glucose | cytosol | 2.7.7.9, 2.7.7.64 | Gthg03577 or Gthg03576 or Gthg04170 or Gthg03578 or Gthg01586 | -
R00375 | dATP <=> Diphosphoric acid + (Deoxyribonucleotide)n+m | cytosol | 2.7.7.7 | Gthg03003 or Gthg02188 or Gthg03919 or Gthg03962 or Gthg01838 or Gthg02946 or Gthg02742 or Gthg02988 or Gthg03936 or Gthg00782 | -
R00376 | Deoxyguanosine triphosphate <=> Diphosphoric acid + (Deoxyribonucleotide)n+m | cytosol | 2.7.7.7 | Gthg02188 or Gthg03003 or Gthg02742 or Gthg03962 or Gthg01838 or Gthg02988 or Gthg03936 or Gthg02946 or Gthg00782 or Gthg03919 | -
R00377 | dCTP <=> Diphosphoric acid + (Deoxyribonucleotide)n+m | cytosol | 2.7.7.7 | Gthg02188 or Gthg03003 or Gthg03919 or Gthg03962 or Gthg02742 or Gthg01838 or Gthg03936 or Gthg02946 or Gthg02988 or Gthg00782 | -
R00378 | dTTP <=> Diphosphoric acid + (Deoxyribonucleotide)n+m | cytosol | 2.7.7.7 | Gthg03003 or Gthg03919 or Gthg02188 or Gthg02946 or Gthg01838 or Gthg00782 or Gthg02742 or Gthg03962 or Gthg02988 or Gthg03936 | -
R00416 | N-Acetyl-alpha-D-glucosamine 1-phosphate + Uridine triphosphate <=> Diphosphoric acid + UDP-N-acetyl-alpha-D-glucosamine | cytosol | 2.7.7.23 | Gthg03901 | -
R00425 | GTP + 3 H2O <=> 2,5-Diamino-6-(5-phospho-D-ribosylamino)pyrimidin-4(3H)-one + Diphosphoric acid + Formic acid | cytosol | 3.5.4.25 | Gthg02500 | -
R00435 | tRNA(Glu) <=> Diphosphoric acid + (Ribonucleotide)n+m | cytosol | 2.7.7.6, 2.7.7.19, 2.7.7.48 | Gthg03783 or Gthg00795 or Gthg03817 or Gthg04094 or Gthg03818 or Gthg00691 | -
R00441 | GTP <=> (Ribonucleotide)n+m + Diphosphoric acid | cytosol | 2.7.7.6, 2.7.7.48 | Gthg00691 or Gthg03783 or Gthg03817 or Gthg04094 or Gthg03818 | -
R00442 | CTP <=> (Ribonucleotide)n+m + Diphosphoric acid | cytosol | 2.7.7.6, 2.7.7.48 | Gthg00691 or Gthg03783 or Gthg03817 or Gthg04094 or Gthg03818 | -
R00443 | Uridine triphosphate <=> (Ribonucleotide)n+m + Diphosphoric acid | cytosol | 2.7.7.6, 2.7.7.48, 2.7.7.52 | Gthg00691 or Gthg03817 or Gthg03783 or Gthg03818 or Gthg04094 | -
R00483 | tRNA(Glu) + Ammonia + 2-Aminosuccinic acid <=> 2-Aminosuccinamic acid + Diphosphoric acid + Adenosine 5’-monophosphate | cytosol | 6.3.1.1, 6.3.5.4 | Gthg00241 or Gthg03096 | -
R00485 | 2-Aminosuccinamic acid + H2O <=> Ammonia + 2-Aminosuccinic acid | cytosol | 3.5.1.1, 3.5.1.38, 3.5.5.4 | Gthg02436 | -
R00355 | Oxoglutaric acid + 2-Aminosuccinic acid <=> Glutamate + keto-Oxaloacetate | cytosol | 2.6.1.1 | Gthg02360 | -
R00114 | Reduced nicotinamide adenine dinucleotide phosphate + Oxoglutaric acid + H+ + L-Glutamine <=> NADP+ + 2 Glutamate | cytosol | 1.4.1.13 | Gthg04662 or Gthg01048 or Gthg01047 | -
R00239 | Glutamate + tRNA(Glu) <=> L-Glutamate 5-phosphate + ADP | cytosol | 2.7.2.11 | Gthg02266 | -
R03313 | L-Glutamate 5-phosphate + Reduced nicotinamide adenine dinucleotide phosphate + H+ <=> L-Glutamate 5-semialdehyde + Orthophosphoric acid + NADP+ | cytosol | 1.2.1.41 | Gthg02267 | -
R00667 | (S)-2,5-Diaminovaleric acid + Oxoglutaric acid <=> L-Glutamate 5-semialdehyde + Glutamate | cytosol | 2.6.1.13 | Gthg00237 | -
R00243 | Glutamate + H2O + Nadide <=> Ammonia + Reduced nicotinamide adenine dinucleotide + Oxoglutaric acid + H+ | cytosol | 1.4.1.2, 1.4.1.3 | Gthg04393 or Gthg02438 | -
R00248 | H2O + Glutamate + NADP+ <=> Ammonia + Reduced nicotinamide adenine dinucleotide phosphate + Oxoglutaric acid + H+ | cytosol | 1.4.1.3, 1.4.1.4, 1.4.1.13 | Gthg04393 | -
R00267 | NADP+ + 1-Hydroxypropane-1,2,3-tricarboxylic acid <=> CO2 + Reduced nicotinamide adenine dinucleotide phosphate + Oxoglutaric acid + H+ | cytosol | 1.1.1.42 | Gthg02993 | -
R00268 | Oxalosuccinic acid <=> CO2 + Oxoglutaric acid | cytosol | 1.1.1.42 | Gthg02993 | -
R00694 | (S)-alpha-Amino-beta-phenylpropionic acid + Oxoglutaric acid <=> Phenylpyruvic acid + Glutamate | cytosol | 2.6.1.1, 2.6.1.5, 2.6.1.9, 2.6.1.57 | Gthg04174 or Gthg03232 or Gthg02360 or Gthg02387 or Gthg00536 or Gthg00466 | -
R00688 | H2O + Nadide + (S)-alpha-Amino-beta-phenylpropionic acid <=> Phenylpyruvic acid + Ammonia + Reduced nicotinamide adenine dinucleotide + H+ | cytosol | 1.4.1.20 | Gthg02227 | -
R01373 | Phenylpyruvic acid + CO2 + H2O <=> Prephenic acid | cytosol | 4.2.1.51, 4.2.1.91 | Gthg02838 | -
R01715 | (3R,4R)-3-[(1-Carboxyethenyl)oxy]-4-hydroxycyclohexa-1,5-diene-1-carboxylate <=> Prephenic acid | cytosol | 5.4.99.5 | Gthg03050 or Gthg02394 or Gthg02839 | -
R01728 | Nadide + Prephenic acid <=> p-Hydroxyphenylpyruvic acid + CO2 + Reduced nicotinamide adenine dinucleotide + H+ | cytosol | 1.3.1.12 | Gthg02386 | -
R00286 | UDP-glucose + H2O + 2 Nadide <=> UDP-D-glucuronate + 2 Reduced nicotinamide adenine dinucleotide + 2 H+ | cytosol | 1.1.1.22 | Gthg01588 or Gthg04231 | -
R01385 | UDP-D-glucuronate <=> UDPgalacturonate | cytosol | 5.1.3.6 | Gthg01589 | -
R00396 | Ammonia + Reduced nicotinamide adenine dinucleotide + Pyruvic acid + H+ <=> H2O + Nadide + L-Alanine | cytosol | 1.4.1.1 | Gthg04038 or Gthg03163 | -
R07460 | L-Cysteine + [Enzyme]-cysteine <=> L-Alanine + [Enzyme]-S-sulfanylcysteine | cytosol | 2.8.1.7 | Gthg00000 | -
R00401 | L-Alanine <=> D-2-Aminopropionic acid | cytosol | 5.1.1.1 | Gthg04279 | -
R01148 | D-2-Aminopropionic acid + Oxoglutaric acid <=> D-2-Aminoglutaric acid + Pyruvic acid | cytosol | 2.6.1.21 | Gthg00209 or Gthg02088 | -
R00260 | Glutamate <=> D-2-Aminoglutaric acid | cytosol | 5.1.1.3 | Gthg02912 | -
R01579 | H2O + D-Glutamine <=> D-2-Aminoglutaric acid + Ammonia | cytosol | 3.5.1.2, 3.5.1.35, 3.5.1.38 | Gthg02300 | -
R02783 | tRNA(Glu) + UDP-N-acetylmuramoyl-L-alanine + D-2-Aminoglutaric acid <=> UDP-N-acetylmuramoyl-L-alanyl-D-glutamate + ADP + Orthophosphoric acid | cytosol | 6.3.2.9 | Gthg00637 | -
R00183 | H2O + Adenosine 5’-monophosphate <=> Adenosine + Orthophosphoric acid | cytosol | 3.1.3.5 | Gthg01523 or Gthg03294 | -
R00185 | Adenosine + tRNA(Glu) <=> ADP + Adenosine 5’-monophosphate | cytosol | 2.7.1.20, 2.7.1.74 | Gthg03940 | -
R00127 | tRNA(Glu) + Adenosine 5’-monophosphate <=> 2 ADP | cytosol | 2.7.4.3 | Gthg03789 | -
R00160 | FAD + H2O <=> Adenosine 5’-monophosphate + FMN | cytosol | 3.6.1.9, 3.6.1.18 | Gthg02928 | -
R00578 | H2O + L-Glutamine + 2-Aminosuccinic acid + tRNA(Glu) <=> 2-Aminosuccinamic acid + Diphosphoric acid + Glutamate + Adenosine 5’-monophosphate | cytosol | 6.3.5.4 | Gthg03096 or Gthg00241 | -
R00502 | alpha-D-Galactose 1-phosphate + Uridine triphosphate <=> Diphosphoric acid + UDP-D-galactopyranose | cytosol | 2.7.7.10, 2.7.7.64 | Gthg02332 | -
R00885 | GTP + D-Mannose 1-phosphate <=> Diphosphoric acid + GDP-mannose | cytosol | 2.7.7.13 | Gthg01562 | -
R00948 | alpha-D-Glucose 1-phosphate + tRNA(Glu) <=> Diphosphoric acid + Adenosine diphosphoglucose | cytosol | 2.7.7.27 | Gthg03137 or Gthg03138 | -
R01072 | 5-Phosphoribosyl 1-pyrophosphate + L-Glutamine + H2O <=> 5-Phospho-D-ribosylamine + Diphosphoric acid + Glutamate | cytosol | 2.4.2.14 | Gthg04354 | -
R01073 | N-(5-Phosphoribosyl)anthranilic acid + Diphosphoric acid <=> 5-Phosphoribosyl 1-pyrophosphate + Anthranilate | cytosol | 2.4.2.18 | Gthg02392 | -
R01132 | Diphosphoric acid + Inosine monophosphate <=> 5-Phosphoribosyl 1-pyrophosphate + Hypoxanthine | cytosol | 2.4.2.8 | Gthg03880 | -
R01229 | 5-Phosphoribosyl 1-pyrophosphate + Guanine <=> Guanosine 5’-phosphate + Diphosphoric acid | cytosol | 2.4.2.7, 2.4.2.8, 2.4.2.22 | Gthg02030 or Gthg02814 or Gthg03880 | -
R00332 | tRNA(Glu) + Guanosine 5’-phosphate <=> ADP + Guanosine 5’-diphosphate | cytosol | 2.7.4.8 | Gthg00690 | -
R00330 | tRNA(Glu) + Guanosine 5’-diphosphate <=> ADP + GTP | cytosol | 2.7.4.6 | Gthg03789 or Gthg02398 | -
R00430 | Pyruvic acid + GTP <=> Guanosine 5’-diphosphate + Phosphoenolpyruvic acid | cytosol | 2.7.1.40 | Gthg02998 | -
R00517 | GTP + Cytidine <=> Cytidine-5’-monophosphate + Guanosine 5’-diphosphate | cytosol | 2.7.1.48 | Gthg02779 | -
R00968 | Uridine + GTP <=> UMP + Guanosine 5’-diphosphate | cytosol | 2.7.1.48 | Gthg02779 | -
R01135 | 2-Aminosuccinic acid + Inosine monophosphate + GTP <=> N6-(1,2-Dicarboxyethyl)AMP + Orthophosphoric acid + Guanosine 5’-diphosphate | cytosol | 6.3.4.4 | Gthg03989 | -
R02019 | H2O + 2’-Deoxyguanosine 5’-diphosphate + Oxidized thioredoxin <=> Thioredoxin + Guanosine 5’-diphosphate | cytosol | 1.17.4.1 | Gthg00129 or Gthg00128 or Gthg02634 or Gthg02632 | -
R02017 | H2O + Oxidized thioredoxin + dADP <=> Thioredoxin + ADP | cytosol | 1.17.4.1 | Gthg02632 or Gthg00129 or Gthg00128 or Gthg02634 | -
R02024 | 2’-Deoxycytidine diphosphate + H2O + Oxidized thioredoxin <=> Cytidine diphosphate + Thioredoxin | cytosol | 1.17.4.1 | Gthg00128 or Gthg02634 or Gthg00129 or Gthg02632 | -
R00512 | Cytidine-5’-monophosphate + tRNA(Glu) <=> Cytidine diphosphate + ADP | cytosol | 2.7.4.14, 2.7.4.25 | Gthg02429 | -
R00570 | tRNA(Glu) + Cytidine diphosphate <=> ADP + CTP | cytosol | 2.7.4.6 | Gthg02398 or Gthg03789 | -
R00571 | Ammonia + Uridine triphosphate + tRNA(Glu) <=> ADP + Orthophosphoric acid + CTP | cytosol | 6.3.4.2 | Gthg04095 | -
R00573 | H2O + L-Glutamine + Uridine triphosphate + tRNA(Glu) <=> ADP + Orthophosphoric acid + Glutamate + CTP | cytosol | 6.3.4.2 | Gthg04095 | -
R00253 | Ammonia + tRNA(Glu) + Glutamate <=> ADP + Orthophosphoric acid + L-Glutamine | cytosol | 6.3.1.2 | Gthg00901 | -
R00256 | L-Glutamine + H2O <=> Ammonia + Glutamate | cytosol | 1.4.1.13, 1.4.7.1, 3.5.1.2, 3.5.1.38, 4.3.3.6, 6.3.4.2, 6.3.5.2, 6.3.5.4, 6.3.5.5 | Gthg00667 or Gthg03096 or Gthg00241 or Gthg00309 or Gthg00668 or Gthg02300 or Gthg00310 | -
R00259 | Acetyl-CoA + Glutamate <=> N-Acetyl-L-glutamate + CoA-SH | cytosol | 2.3.1.1 | Gthg00306 | -
R00238 | 2 Acetyl-CoA <=> Acetoacetyl coenzyme A + CoA-SH | cytosol | 2.3.1.9 | Gthg01252 or Gthg04086 | -
R00351 | 2-Hydroxy-1,2,3-propanetricarboxylic acid + CoA-SH <=> H2O + Acetyl-CoA + keto-Oxaloacetate | cytosol | 2.3.3.1, 2.3.3.3, 2.3.3.16 | Gthg02994 | -
R00472 | CoA-SH + Malic acid <=> Glyoxalate + Acetyl-CoA + H2O | cytosol | 2.3.3.9 | Gthg02051 | -
R00586 | L-2-Amino-3-hydroxypropionic acid + Acetyl-CoA <=> O3-Acetyl-L-serine + CoA-SH | cytosol | 2.3.1.30 | Gthg03833 | -
R00405 | tRNA(Glu) + CoA-SH + Butanedionic acid <=> ADP + Orthophosphoric acid + Succinyl coenzyme A | cytosol | 6.2.1.5 | Gthg00729 or Gthg00730 | -
R00830 | Gly + Succinyl coenzyme A <=> CoA-SH + CO2 + 5-Amino-4-oxovaleric acid | cytosol | 2.3.1.37 | Gthg04697 | -
R00705 | 3-Oxopropanoate + Nadide + CoA-SH <=> CO2 + Reduced nicotinamide adenine dinucleotide + Acetyl-CoA + H+ | cytosol | 1.2.1.18, 1.2.1.27 | Gthg01271 or Gthg01006 | -
R00706 | 3-Oxopropanoate + CoA-SH + NADP+ <=> CO2 + Reduced nicotinamide adenine dinucleotide phosphate + Acetyl-CoA + H+ | cytosol | 1.2.1.18 | Gthg01271 or Gthg01006 | -
R00742 | HCO3- + tRNA(Glu) + Acetyl-CoA <=> ADP + Orthophosphoric acid + Malonyl-CoA | cytosol | 6.4.1.2 | Gthg02611 or Gthg03000 or Gthg03001 | -
R00740 | NADP+ + CoA-SH + 3-Oxopropanoate <=> Reduced nicotinamide adenine dinucleotide phosphate + Malonyl-CoA + H+ | cytosol | 1.2.1.75 | Gthg01271 or Gthg01006 | -
R00465 | Reduced nicotinamide adenine dinucleotide phosphate + Glyoxalate + H+ <=> Glycolate + NADP+ | cytosol | 1.1.1.79 | Gthg03271 | -
R00475 | Oxygen + Glycolate <=> Glyoxalate + Oxydol | cytosol | 1.1.3.15 | Gthg04709 or Gthg04708 or Gthg02052 or Gthg03662 or Gthg02054 or Gthg01208 or Gthg02053 or Gthg04546 or Gthg04547 or Gthg01209 | -
R00357 | H2O + 2-Aminosuccinic acid + Oxygen <=> Ammonia + Oxydol + keto-Oxaloacetate | cytosol | 1.4.3.2, 1.4.3.16 | Gthg02835 | -
R00366 | Gly + H2O + Oxygen <=> Ammonia + Glyoxalate + Oxydol | cytosol | 1.4.3.3, 1.4.3.19 | Gthg00147 | -
R00481 | Iminoaspartate + Oxydol <=> 2-Aminosuccinic acid + Oxygen | cytosol | 1.4.3.16 | Gthg02835 | -
R00480 | tRNA(Glu) + 2-Aminosuccinic acid <=> L-4-Aspartyl phosphate + ADP | cytosol | 2.7.2.4 | Gthg03619 or Gthg02920 or Gthg00802 | -
R02291 | L-4-Aspartyl phosphate + Reduced nicotinamide adenine dinucleotide phosphate + H+ <=> NADP+ + Aspartate beta-semialdehyde + Orthophosphoric acid | cytosol | 1.2.1.11 | Gthg00801 | -
R01773 | Reduced nicotinamide adenine dinucleotide + Aspartate beta-semialdehyde + H+ <=> Nadide + 2-Amino-4-hydroxybutyric acid | cytosol | 1.1.1.3 | Gthg03270 | -
R01771 | 2-Amino-4-hydroxybutyric acid + tRNA(Glu) <=> O-Phospho-L-homoserine + ADP | cytosol | 2.7.1.39 | Gthg03268 | -
R01466 | O-Phospho-L-homoserine + H2O <=> 2-Amino-3-hydroxybutyric acid + Orthophosphoric acid | cytosol | 4.2.3.1 | Gthg03701 or Gthg03269 | -
R00996 | 2-Amino-3-hydroxybutyric acid <=> 2-Oxobutyric acid + Ammonia | cytosol | 4.3.1.19 | Gthg03162 or Gthg01964 or Gthg01509 or Gthg01963 | -
R00999 | H2O + O4-Succinyl-L-homoserine <=> 2-Oxobutyric acid + Ammonia + Butanedionic acid | cytosol | 2.5.1.48 | Gthg00380 | -
R00479 | 1-Hydroxypropane-1,2,3-tricarboxylic acid <=> Glyoxalate + Butanedionic acid | cytosol | 4.1.3.1 | Gthg00215 | -
R00713 | 4-Oxobutanoate + Nadide + H2O <=> Reduced nicotinamide adenine dinucleotide + Butanedionic acid + H+ | cytosol | 1.2.1.16, 1.2.1.24 | Gthg01379 or Gthg01317 or Gthg04200 | -
R00714 | H2O + NADP+ + 4-Oxobutanoate <=> Reduced nicotinamide adenine dinucleotide phosphate + Butanedionic acid + H+ | cytosol | 1.2.1.16, 1.2.1.79 | Gthg01379 or Gthg01317 or Gthg04200 | -
R01288 | Hydrogen sulfide + O4-Succinyl-L-homoserine <=> L-2-Amino-4-mercaptobutyric acid + Butanedionic acid | cytosol | 2.5.1.48, 2.5.1.- | Gthg00380 | -
R00650 | S-Adenosylmethionine + L-2-Amino-4-mercaptobutyric acid <=> S-Adenosylhomocysteine + Methionine | cytosol | 2.1.1.10 | Gthg00521 | -
R00194 | S-Adenosylhomocysteine + H2O <=> 6-Aminopurine + S-D-Ribosyl-L-homocysteine | cytosol | 3.2.2.9 | Gthg02773 | -
R01244 | H2O + 6-Aminopurine <=> Hypoxanthine + Ammonia | cytosol | 3.5.4.2 | Gthg04361 | -
R01863 | Orthophosphoric acid + Inosine <=> Ribose 1-phosphate + Hypoxanthine | cytosol | 2.4.2.1, 2.4.2.15 | Gthg01992 or Gthg02524 | -
R02748 | Orthophosphoric acid + Deoxyinosine <=> 2-Deoxy-D-ribose 1-phosphate + Hypoxanthine | cytosol | 2.4.2.1, 2.4.2.4 | Gthg01992 or Gthg02524 | -
R01969 | Deoxyguanosine + Orthophosphoric acid <=> Guanine + 2-Deoxy-D-ribose 1-phosphate | cytosol | 2.4.2.1, 2.4.2.4 | Gthg01992 or Gthg02524 | -
R02147 | Guanosine + Orthophosphoric acid <=> Guanine + Ribose 1-phosphate | cytosol | 2.4.2.1, 2.4.2.15 | Gthg01992 or Gthg02524 | -
R01561 | Adenosine + Orthophosphoric acid <=> 6-Aminopurine + Ribose 1-phosphate | cytosol | 2.4.2.1 | Gthg01992 or Gthg02524 | -
R01401 | H2O + 5’-Methylthioadenosine <=> 6-Aminopurine + 5-Methylthio-D-ribose | cytosol | 3.2.2.9, 3.2.2.16 | Gthg02773 | -
R02557 | Orthophosphoric acid + 2’-Deoxyadenosine <=> 6-Aminopurine + 2-Deoxy-D-ribose 1-phosphate | cytosol | 2.4.2.1 | Gthg01992 or Gthg02524 | -
R04143 | 5-Methylthio-D-ribose + tRNA(Glu) <=> S-Methyl-5-thio-5-deoxy-D-ribose 1-phosphate + ADP | cytosol | 2.7.1.100 | Gthg00464 | -
R04420 | S-Methyl-5-thio-5-deoxy-D-ribose 1-phosphate <=> S-Methyl-5-thio-D-ribulose 1-phosphate | cytosol | 5.3.1.23 | Gthg0463 | -
R07392 | S-Methyl-5-thio-D-ribulose 1-phosphate <=> 2,3-Diketo-5-methylthiopentyl-1-phosphate + H2O | cytosol | 4.2.1.109 | Gthg00469 | -
R07393 | 2,3-Diketo-5-methylthiopentyl-1-phosphate <=> 2-Hydroxy-5-(methylthio)-3-oxopent-1-enyl phosphate | cytosol | 3.1.3.77, 5.3.2.5 | Gthg00467 | -
R07394 | 2-Hydroxy-5-(methylthio)-3-oxopent-1-enyl phosphate + H2O <=> 1,2-Dihydroxy-5-(methylthio)pent-1-en-3-one + Orthophosphoric acid | cytosol | 3.1.3.77, 3.1.3.87 | Gthg00468 | -
R07364 | 1,2-Dihydroxy-5-(methylthio)pent-1-en-3-one + Oxygen <=> 4-Methylthio-2-oxobutanoate + Orthophosphoric acid | cytosol | 1.13.11.54 | Gthg00470 | -
R07396 | Glutamate + 4-Methylthio-2-oxobutanoate <=> Oxoglutaric acid + Methionine | cytosol | 2.6.1.5, 2.6.1.57 | Gthg00466 | -
R00734 | p-Hydroxyphenylpyruvic acid + Glutamate <=> Oxoglutaric acid + Tyrosine | cytosol | 2.6.1.1, 2.6.1.5, 2.6.1.9, 2.6.1.57 | Gthg04174 or Gthg02360 or Gthg02387 or Gthg00536 or Gthg03232 or Gthg00466 | -
R00895 | L-Cysteine + Oxoglutaric acid <=> 3-Mercaptopyruvate + Glutamate | cytosol | 2.6.1.1, 2.6.1.3 | Gthg00466 or Gthg02360 | -
R00494 | H2O + GSH <=> Cys-Gly + Glutamate | cytosol | 3.4.19.13 | Gthg04154 | -
R00575 | 2 tRNA(Glu) + L-Glutamine + HCO3- + H2O <=> Bicarbonate + 2 ADP + Orthophosphoric acid + Glutamate | cytosol | 6.3.5.5 | Gthg00667 or Gthg00310 or Gthg00309 or Gthg00668 | -
R01397 | Orthophosphoric acid + N-Carbamoyl-L-aspartate <=> Bicarbonate + 2-Aminosuccinic acid | cytosol | 2.1.3.2 | Gthg00665 | -
R01398 | Bicarbonate + (S)-2,5-Diaminovaleric acid <=> L-Citrulline + Orthophosphoric acid | cytosol | 2.1.3.3 | Gthg00311 | -
R01954 | 2-Aminosuccinic acid + L-Citrulline + tRNA(Glu) <=> Diphosphoric acid + L-Argininosuccinic acid + Adenosine 5’-monophosphate | cytosol | 6.3.4.5 | Gthg03016 | -
R01230 | Xanthylic acid + tRNA(Glu) + Ammonia <=> Guanosine 5’-phosphate + Diphosphoric acid + Adenosine 5’-monophosphate | cytosol | 6.3.5.2 | Gthg04334 | -
R01227 | Guanosine 5’-phosphate + H2O <=> Guanosine + Orthophosphoric acid | cytosol | 3.1.3.5 | Gthg03294 or Gthg01523 | -
R00344 | Pyruvic acid + tRNA(Glu) + HCO3- <=> ADP + Orthophosphoric acid + keto-Oxaloacetate | cytosol | 6.4.1.1 | Gthg00592 | -
R00341 | keto-Oxaloacetate + tRNA(Glu) => CO2 + ADP + Phosphoenolpyruvic acid | cytosol | 4.1.1.49 | Gthg03098 | -
R00200 | ADP + Phosphoenolpyruvic acid => tRNA(Glu) + Pyruvic acid | cytosol | 2.7.1.40 | Gthg02998 | -
R00220 | L-2-Amino-3-hydroxypropionic acid <=> Ammonia + Pyruvic acid | cytosol | 4.3.1.17, 4.3.1.19 | Gthg03162 or Gthg01964 or Gthg03170 or Gthg03169 or Gthg01509 or Gthg01963 | -
R00226 | 2 Pyruvic acid <=> (2S)-2-Hydroxy-2-methyl-3-oxobutanoate + CO2 | cytosol | 2.2.1.6 | Gthg02904 or Gthg04521 or Gthg02903 | -
R05071 | (2S)-2-Hydroxy-2-methyl-3-oxobutanoate <=> 3-Hydroxy-3-methyl-2-oxobutanoic acid | cytosol | 1.1.1.86, 5.4.99.3 | Gthg02902 | -
R04440 | 3-Hydroxy-3-methyl-2-oxobutanoic acid + Reduced nicotinamide adenine dinucleotide phosphate + H+ <=> NADP+ + (2R)-2,3-Dihydroxy-3-methylbutanoate | cytosol | 1.1.1.86 | Gthg02902 | -
R04441 | (2R)-2,3-Dihydroxy-3-methylbutanoate <=> 3-Methyl-2-oxobutyric acid + H2O | cytosol | 4.2.1.9 | Gthg02263 | -
R01213 | 3-Methyl-2-oxobutyric acid + Acetyl-CoA + H2O <=> (2S)-2-Hydroxy-2-isopropylsuccinic acid + CoA-SH | cytosol | 2.3.3.13 | Gthg02901 | -
R00926 | Propionyl-adenosine monophosphate + CoA-SH <=> Propionyl coenzyme A + Adenosine 5’-monophosphate | cytosol | 6.2.1.1, 6.2.1.17 | Gthg03034 or Gthg03018 or Gthg03045 or Gthg01248 | -
R00619 | tRNA(Glu) + Thiamine <=> Adenosine 5’-monophosphate + Thiamin pyrophosphate | cytosol | 2.7.6.2 | Gthg00702 | -
R01083 | N6-(1,2-Dicarboxyethyl)AMP <=> Fumarate + Adenosine 5’-monophosphate | cytosol | 4.3.2.2 | Gthg04349 | -
R01086 | L-Argininosuccinic acid <=> Fumarate + L-Arginine | cytosol | 4.3.2.1 | Gthg03015 | -
R04559 | 1-(5’-Phosphoribosyl)-5-amino-4-(N-succinocarboxamide)-imidazole <=> Fumarate + 1-(5’-Phosphoribosyl)-5-amino-4-imidazolecarboxamide | cytosol | 4.3.2.2 | Gthg04349 | -
R04558 | Phosphoribulosyl-formimino-AICAR-phosphate + L-Glutamine <=> 1-(5’-Phosphoribosyl)-5-amino-4-imidazolecarboxamide + D-erythro-1-(Imidazol-4-yl)glycerol 3-phosphate + Glutamate | cytosol | 2.4.2.-, 4.1.3.- | Gthg03425 or Gthg03427 | 11264293
R00707 | (S)-1-Pyrroline-5-carboxylate + Nadide + 2 H2O <=> Reduced nicotinamide adenine dinucleotide + Glutamate + H+ | cytosol | 1.2.1.88 | Gthg04371 | -
R00708 | 2 H2O + NADP+ + (S)-1-Pyrroline-5-carboxylate <=> Reduced nicotinamide adenine dinucleotide phosphate + Glutamate + H+ | cytosol | 1.2.1.88 | Gthg04371 | -
R00768 | L-Glutamine + Neuberg ester <=> D-Glucosamine phosphate + Glutamate | cytosol | 2.6.1.16 | Gthg03745 | -
R00908 | Oxoglutaric acid + 3-Aminopropionic acid <=> 3-Oxopropanoate + Glutamate | cytosol | 2.6.1.19, 2.6.1.55 | Gthg01316 or Gthg01320 | -
R00986 | (3R,4R)-3-[(1-Carboxyethenyl)oxy]-4-hydroxycyclohexa-1,5-diene-1-carboxylate + L-Glutamine <=> Anthranilate + Glutamate + Pyruvic acid | cytosol | 4.1.3.27 | Gthg03874 or Gthg02393 | -
R00703 | Reduced nicotinamide adenine dinucleotide + Pyruvic acid + H+ <=> Nadide + (S)-Lactate | cytosol | 1.1.1.27 | Gthg04669 or Gthg04668 | -
R00104 | Nadide + tRNA(Glu) <=> NADP+ + ADP | cytosol | 2.7.1.23 | Gthg03033 or Gthg00351 | -
R00519 | Nadide + Formic acid <=> CO2 + Reduced nicotinamide adenine dinucleotide + H+ | cytosol | 1.2.1.2 | Gthg04647 | -
R00710 | H2O + Nadide + Acetaldehyde <=> Reduced nicotinamide adenine dinucleotide + Ethanoic acid + H+ | cytosol | 1.2.1.3, 1.2.1.5 | Gthg02238 or Gthg00424 or Gthg03623 or Gthg02250 or Gthg03217 or Gthg04522 or Gthg02106 | -
R00315 | Ethanoic acid + tRNA(Glu) <=> Acetyl phosphate + ADP | cytosol | 2.7.2.1, 2.7.2.15 | Gthg03024 | -
R00669 | H2O + N2-Acetyl-L-ornithine <=> Ethanoic acid + (S)-2,5-Diaminovaleric acid | cytosol | 3.5.1.14, 3.5.1.16 | Gthg03683 or Gthg04424 | -
R00897 | O3-Acetyl-L-serine + Hydrogen sulfide <=> Ethanoic acid + L-Cysteine | cytosol | 2.5.1.47, 2.5.1.65 | Gthg03634 or Gthg02772 or Gthg04416 or Gthg03876 or Gthg02061 | -
R01287 | O-Acetyl-L-homoserine + Hydrogen sulfide <=> L-2-Amino-4-mercaptobutyric acid + Ethanoic acid | cytosol | 2.5.1.49 | Gthg04416 or Gthg03634 or Gthg00380 | -
R00946 | 5-Methyltetrahydrofolate + L-2-Amino-4-mercaptobutyric acid <=> Tetrahydrofolate + Methionine | cytosol | 2.1.1.13 | Gthg00269 or Gthg00270 | -
R03472 | 1-(5-Phospho-D-ribosyl)-5-aminoimidazole + S-Adenosylmethionine <=> 4-Amino-5-phosphomethyl-2-methylpyrimidine + 5’-Deoxyadenosine + Methionine + Formic acid + Prenyl diphosphate | cytosol | 4.1.99.17 | Gthg04516 | -
R06895 | 2 5’-Deoxyadenosine + Protoporphyrinogen IX + 2 CO2 + 2 Methionine <=> 2 S-Adenosylmethionine + Coproporphyrinogen III | cytosol | 1.3.99.22 | Gthg00173 or Gthg02734 | -
R00178 | H+ + S-Adenosylmethionine <=> (5-Deoxy-5-adenosyl)(3-aminopropyl)methylsulfonium cation + CO2 | cytosol | 4.1.1.50 | Gthg02983 | -
R01920 | 1,4-Diaminobutane + (5-Deoxy-5-adenosyl)(3-aminopropyl)methylsulfonium cation <=> 5’-Methylthioadenosine + Spermidine | cytosol | 2.5.1.16 | Gthg01623 or Gthg04077 | -
R02869 | Spermidine + (5-Deoxy-5-adenosyl)(3-aminopropyl)methylsulfonium cation <=> 5’-Methylthioadenosine + Spermine | cytosol | 2.5.1.16, 2.5.1.22 | Gthg01623 or Gthg04077 | -
R01917 | tRNA(Glu) + GSH + Spermidine <=> ADP + Orthophosphoric acid + N1-(gamma-L-Glutamyl-L-cysteinyl-glycyl)-spermidine | cytosol | 6.3.1.8, 6.3.1.9 | Gthg02120 | -
R00582 | H2O + O-Phospho-L-serine <=> Orthophosphoric acid + L-2-Amino-3-hydroxypropionic acid | cytosol | 3.1.3.3 | Gthg01780 | -
R00674 | 2,3-Benzopyrrole + L-2-Amino-3-hydroxypropionic acid <=> Tryptophan + H2O | cytosol | 4.2.1.20, 4.2.1.122 | Gthg02389 or Gthg02388 | -
R02722 | (1S,2R)-1-C-(Indol-3-yl)glycerol 3-phosphate + L-2-Amino-3-hydroxypropionic acid <=> Glyceraldehyde 3-phosphate + Tryptophan + H2O | cytosol | 4.2.1.20 | Gthg02389 or Gthg02388 | -
R01015 | 3-Hydroxy-2-oxopropyl phosphate <=> Glyceraldehyde 3-phosphate | cytosol | 5.3.1.1 | Gthg03408 | -
R01061 | Nadide + Glyceraldehyde 3-phosphate + Orthophosphoric acid <=> D-Glycerate 1,3-diphosphate + Reduced nicotinamide adenine dinucleotide + H+ | cytosol | 1.2.1.12, 1.2.1.59 | Gthg02985 or Gthg03410 | -
R01063 | NADP+ + Glyceraldehyde 3-phosphate + Orthophosphoric acid <=> D-Glycerate 1,3-diphosphate + Reduced nicotinamide adenine dinucleotide phosphate + H+ | cytosol | 1.2.1.13, 1.2.1.59 | Gthg02985 | -
R01512 | D-Glycerate 1,3-diphosphate + ADP <=> tRNA(Glu) + 3-Phosphoglycerate | cytosol | 2.7.2.3 | Gthg03409 | -
R01513 | 3-Phosphoglycerate + Nadide <=> 3-Phosphonooxypyruvic acid + Reduced nicotinamide adenine dinucleotide + H+ | cytosol | 1.1.1.95 | Gthg02454 or Gthg02086 or Gthg04698 or Gthg04537 | -
R00717 | Nadide + Glycolate <=> Reduced nicotinamide adenine dinucleotide + Glyoxalate + H+ | cytosol | 1.1.1.26, 1.1.1.29 | Gthg03271 | -
R00717 | Glycolate [cytosol] + Nadide [extraorganism] <=> Glyoxalate [cytosol] + Reduced nicotinamide adenine dinucleotide [extraorganism] + H+ [extraorganism] | several | 1.1.1.26, 1.1.1.29 | Gthg03271 | -
R01745 | Glycerate [cytosol] + Nadide [extraorganism] <=> 2-Hydroxy-3-oxopropanoate [cytosol] + Reduced nicotinamide adenine dinucleotide [extraorganism] + H+ [extraorganism] | several | 1.1.1.60 | Gthg00526 or Gthg02057 | -
R01394 | Hydroxypyruvic acid <=> 2-Hydroxy-3-oxopropanoate | cytosol | 5.3.1.22 | Gthg02058 | -
R01171 | Butyryl-CoA [cytosol] + Nadide [extraorganism] <=> trans-But-2-enoyl-CoA [cytosol] + Reduced nicotinamide adenine dinucleotide [extraorganism] + H+ [extraorganism] | several | 1.3.1.44 | Gthg00577 | -
R01175 | Butyryl-CoA + FAD <=> FADH2 + trans-But-2-enoyl-CoA | cytosol | 1.3.3.6, 1.3.8.1, 1.3.8.7, 1.3.99.- | Gthg03318 or Gthg04759 or Gthg00530 or Gthg02147 | -
R03026 | (S)-3-Hydroxybutyryl-CoA [cytosol] <=> trans-But-2-enoyl-CoA [cytosol] + H2O [extraorganism] | several | 4.2.1.17 | Gthg02239 or Gthg01064 or Gthg02240 or Gthg03320 | -
R00732 | L-Arogenate + Nadide <=> CO2 + Reduced nicotinamide adenine dinucleotide + Tyrosine + H+ | cytosol | 1.3.1.43, 1.3.1.79 | Gthg02386 | -
R00754 | Reduced nicotinamide adenine dinucleotide + Acetaldehyde + H+ <=> Ethanol + Nadide | cytosol | 1.1.1.1, 1.1.1.71 | Gthg04110 or Gthg01729 or Gthg04017 or Gthg00262 or Gthg01016 or Gthg04441 or Gthg00484 or Gthg02251 or Gthg04107 | -
R00875 | Nadide + D-Glucitol <=> Reduced nicotinamide adenine dinucleotide + H+ + Levulose | cytosol | 1.1.1.14, 1.1.1.15 | Gthg01045 or Gthg01043 | -
R00936 | Nadide + Tetrahydrofolate <=> 7,8-Dihydrofolic acid + Reduced nicotinamide adenine dinucleotide + H+ | cytosol | 1.5.1.3 | Gthg01504 | -
R00939 | NADP+ + Tetrahydrofolate <=> 7,8-Dihydrofolic acid + Reduced nicotinamide adenine dinucleotide phosphate + H+ | cytosol | 1.5.1.3 | Gthg01504 | -
R02101 | Deoxyuridine 5’-phosphate + 5,10-Methylene-THF <=> Thymidylic acid + 7,8-Dihydrofolic acid | cytosol | 2.1.1.45 | Gthg01503 | -